Pathway: 2-Oxocarboxylic acid metabolism - Bacillus sp. PVC-6B
KEGG pathway bapv01210
Organism: Bacillus sp. PVC-6B
Projected from a reference pathway through KEGG orthologs, so not all of it need apply to this organism.
Only part of this genome's gene assignments is listed here.
Class: Pathway map

2-Oxocarboxylic acids, also called 2-oxo acids and alpha-keto acids, are the most elementary set of metabolites that includes pyruvate (2-oxopropanoate), 2-oxobutanoate, oxaloacetate (2-oxosuccinate) and 2-oxoglutarate. This diagram illustrates the architecture of chain extension and modification reaction modules for 2-oxocarboxylic acids. The chain extension module RM001 is a tricarboxylic pathway where acetyl-CoA derived carbon is used to extend the chain length by one. The chain modification modules RM002 (including RM032) and RM033, together with a reductive amination step (RC00006 or RC00036), generate basic and branched-chain amino acids, respectively. The modification module RM030 is used in the biosynthesis of glucosinolates, a class of plant secondary metabolites, for conversion to oxime followed by addition of thio-glucose moiety. Furthermore, the chain extension from 2-oxoadipate to 2-oxosuberate is followed by coenzyme B biosynthesis in methonogenic archaea.

Reactions:
* Pyruvate => (S)-2-Acetolactate. (S)-2-Acetolactate + CO2 <=> 2 Pyruvate (R00226, EC 2.2.1.6). Catalysed by acetolactate synthase I/III small subunit: ilvN (ACLOAS_12615).
* 2-Oxobutanoate => (S)-2-Aceto-2-hydroxybutanoate. Pyruvate + 2-Oxobutanoate <=> (S)-2-Aceto-2-hydroxybutanoate + CO2 (R08648, EC 2.2.1.6). Catalysed by acetolactate synthase I/III small subunit: ilvN.
* 2-Oxoglutarate => Succinyl-CoA. 2-Oxoglutarate + CoA + NAD+ <=> Succinyl-CoA + CO2 + NADH + H+ (R08549, EC 1.2.1.105). Catalysed by 2-oxoglutarate dehydrogenase E1 component: sucA (ACLOAS_09575); dihydrolipoyl dehydrogenase: lpdA (ACLOAS_06570), lpdA (ACLOAS_10990).
* 2-Oxoadipate => Glutaryl-CoA. 2-Oxoadipate + CoA + NAD+ <=> Glutaryl-CoA + CO2 + NADH + H+ (R01933, EC 1.2.1.-). Catalysed by dihydrolipoyl dehydrogenase: lpdA.
* Pyruvate => Acetyl-CoA. Pyruvate + CoA + NAD+ <=> Acetyl-CoA + CO2 + NADH + H+ (R00209, EC 1.2.1.104). Catalysed by pyruvate dehydrogenase E1 component subunit beta: pdhB (ACLOAS_06560); dihydrolipoyl dehydrogenase: lpdA.
* 3-Methyl-2-oxobutanoic acid => 2-Methylpropanoyl-CoA. 3-Methyl-2-oxobutanoic acid + CoA + NAD+ <=> 2-Methylpropanoyl-CoA + CO2 + NADH + H+ (R01210, EC 1.2.1.25). Catalysed by dihydrolipoyl dehydrogenase: lpdA.
* (S)-3-Methyl-2-oxopentanoic acid => (S)-2-Methylbutanoyl-CoA. (S)-3-Methyl-2-oxopentanoic acid + CoA + NAD+ <=> (S)-2-Methylbutanoyl-CoA + CO2 + NADH + H+ (R03171, EC 1.2.1.25). Catalysed by dihydrolipoyl dehydrogenase: lpdA.
* 4-Methyl-2-oxopentanoate => 3-Methylbutanoyl-CoA. 4-Methyl-2-oxopentanoate + CoA + NAD+ <=> 3-Methylbutanoyl-CoA + CO2 + NADH + H+ (R01651, EC 1.2.1.25). Catalysed by dihydrolipoyl dehydrogenase: lpdA.
